Pathway: Metabolic pathways - Nostoc sp. UHCC 0302 (part 3 of 4)
KEGG pathway nosz01100
Organism: Nostoc sp. UHCC 0302 (Prokaryotes > Bacteria > Cyanobacteriota > Nostoc)
Projected from a reference pathway through KEGG orthologs, so not all of it need apply to this organism.
Only part of this genome's gene assignments is listed here.

## Methionine degradation (module M00035, partly present)
2) S-Adenosyl-L-methionine <=> S-Adenosyl-L-homocysteine. Reaction R04858.
3) S-Adenosyl-L-homocysteine <=> L-Homocysteine. S-Adenosyl-L-homocysteine + H2O <=> Adenosine + L-Homocysteine (R00192, EC 3.13.2.1). Catalysed by adenosylhomocysteinase: ahcY (WKK05_25070).
4) L-Serine + L-Homocysteine <=> L-Cystathionine. L-Serine + L-Homocysteine <=> L-Cystathionine + H2O (R01290, EC 4.2.1.22). Catalysed by cystathionine beta-synthase: WKK05_26540.

## Pyrimidine ribonucleotide biosynthesis, UMP => UDP/UTP,CDP/CTP (module M00052, partly present)
1) UMP <=> UDP. ATP + UMP <=> ADP + UDP (R00158, EC 2.7.4.22). Catalysed by uridylate kinase: pyrH (WKK05_07020).
2) UDP <=> UTP. ATP + UDP <=> ADP + UTP (R00156, EC 2.7.4.6). Catalysed by nucleoside-diphosphate kinase: ndk.
3) UTP <=> CTP. Reaction R00571 or R00573.
4) CTP <=> CDP. ATP + CDP <=> ADP + CTP (R00570, EC 2.7.4.6). Catalysed by nucleoside-diphosphate kinase: ndk.

## C1-unit interconversion, prokaryotes (module M00140, partly present)
1) Tetrahydrofolate <=> 5,10-Methylenetetrahydrofolate. 5,10-Methylenetetrahydrofolate + Glycine + H2O <=> Tetrahydrofolate + L-Serine (R00945, EC 2.1.2.1). Catalysed by glycine hydroxymethyltransferase: glyA (WKK05_18450).
2) 5,10-Methylenetetrahydrofolate <=> 5,10-Methenyltetrahydrofolate. 5,10-Methylenetetrahydrofolate + NADP+ <=> 5,10-Methenyltetrahydrofolate + NADPH (R01220, EC 1.5.1.5). Catalysed by methylenetetrahydrofolate dehydrogenase (NADP+) / methenyltetrahydrofolate cyclohydrolase: folD (WKK05_06250).
3) 5,10-Methenyltetrahydrofolate <=> 10-Formyltetrahydrofolate. 5,10-Methenyltetrahydrofolate + H2O <=> 10-Formyltetrahydrofolate + H+ (R01655, EC 3.5.4.9). Catalysed by methylenetetrahydrofolate dehydrogenase (NADP+) / methenyltetrahydrofolate cyclohydrolase: folD.
4) 10-Formyltetrahydrofolate <=> Tetrahydrofolate. Reaction R00943.

## Threonine biosynthesis, aspartate => homoserine => threonine (module M00018, partly present)
1) L-Aspartate <=> 4-Phospho-L-aspartate. Reaction R00480 (WKK05_26060), as in step 1 of module M00527.
2) 4-Phospho-L-aspartate <=> L-Aspartate 4-semialdehyde. Reaction R02291.
3) L-Aspartate 4-semialdehyde <=> L-Homoserine. Reaction R01773 or R01775.
4) L-Homoserine <=> O-Phospho-L-homoserine. ATP + L-Homoserine <=> ADP + O-Phospho-L-homoserine (R01771, EC 2.7.1.39). Catalysed by homoserine kinase: thrB (WKK05_22895).
5) O-Phospho-L-homoserine <=> L-Threonine. O-Phospho-L-homoserine + H2O <=> L-Threonine + Orthophosphate (R01466, EC 4.2.3.1). Catalysed by threonine synthase: thrC (WKK05_01105), thrC (WKK05_17290).

## Assimilatory sulfate reduction, sulfate => H2S (module M00176, partly present)
1) Sulfate <=> Adenylyl sulfate. ATP + Sulfate <=> Diphosphate + Adenylyl sulfate (R00529, EC 2.7.7.4). Catalysed by sulfate adenylyltransferase: sat (WKK05_27905).
2) Adenylyl sulfate <=> 3'-Phosphoadenylyl sulfate. Reaction R00509.
3) 3'-Phosphoadenylyl sulfate <=> Sulfite. Thioredoxin + 3'-Phosphoadenylyl sulfate <=> Thioredoxin disulfide + Sulfite + Adenosine 3',5'-bisphosphate (R02021, EC 1.8.4.8). Catalysed by phosphoadenosine phosphosulfate reductase: cysH (WKK05_09685).
4) Sulfite <=> Hydrogen sulfide. Hydrogen sulfide + 6 Oxidized ferredoxin + 3 H2O <=> Sulfite + 6 Reduced ferredoxin + 6 H+ (R00859, EC 1.8.7.1). Catalysed by sulfite reductase (ferredoxin): sir (WKK05_27740).

## Isoleucine biosynthesis, pyruvate => 2-oxobutanoate (module M00535, partly present)
1) Pyruvate <=> (R)-2-Methylmalate. Reaction R07399.
2) (R)-2-Methylmalate <=> 2-Methylmaleate. (R)-2-Methylmalate <=> 2-Methylmaleate + H2O (R03896, EC 4.2.1.35). Catalysed by 3-isopropylmalate/(R)-2-methylmalate dehydratase large subunit: leuC; 3-isopropylmalate/(R)-2-methylmalate dehydratase small subunit: leuD.
3) 2-Methylmaleate <=> D-erythro-3-Methylmalate. 2-Methylmaleate + H2O <=> D-erythro-3-Methylmalate (R03898, EC 4.2.1.35). Catalysed by 3-isopropylmalate/(R)-2-methylmalate dehydratase large subunit: leuC; 3-isopropylmalate/(R)-2-methylmalate dehydratase small subunit: leuD.
4) D-erythro-3-Methylmalate <=> 2-Oxobutanoate. 2-Oxobutanoate + CO2 + NADH + H+ <=> D-erythro-3-Methylmalate + NAD+ (R00994, EC 1.1.1.85). Catalysed by 3-isopropylmalate dehydrogenase: leuB.

## Proline biosynthesis, glutamate => proline (module M00015, partly present)
1) L-Glutamate <=> L-Glutamyl 5-phosphate. ATP + L-Glutamate <=> ADP + L-Glutamyl 5-phosphate (R00239, EC 2.7.2.11). Catalysed by glutamate 5-kinase: proB (WKK05_22050).
2) L-Glutamyl 5-phosphate <=> L-Glutamate 5-semialdehyde. Reaction R03313.
3) L-Glutamate 5-semialdehyde <=> (S)-1-Pyrroline-5-carboxylate. L-Glutamate 5-semialdehyde <=> (S)-1-Pyrroline-5-carboxylate + H2O (R03314). Non-enzymatic.
4) (S)-1-Pyrroline-5-carboxylate <=> L-Proline. L-Proline + NADP+ <=> (S)-1-Pyrroline-5-carboxylate + NADPH + H+ (R01251, EC 1.5.1.2). Catalysed by pyrroline-5-carboxylate reductase: proC (WKK05_22795).

## Galactose degradation, Leloir pathway, galactose => alpha-D-glucose-1P (module M00632, partly present)
1) D-Galactose <=> alpha-D-Galactose. Reaction R10619.
2) alpha-D-Galactose <=> alpha-D-Galactose 1-phosphate. ATP + alpha-D-Galactose <=> ADP + alpha-D-Galactose 1-phosphate (R01092, EC 2.7.1.6). Catalysed by galactokinase: galK (WKK05_13835).
3) alpha-D-Galactose 1-phosphate + UDP-glucose <=> UDP-alpha-D-galactose + D-Glucose 1-phosphate. Reaction R00955.
4) UDP-alpha-D-galactose <=> UDP-glucose. UDP-glucose <=> UDP-alpha-D-galactose (R00291, EC 5.1.3.2). Catalysed by UDP-glucose 4-epimerase: galE (WKK05_00830).

## Further reactions
- Acetyl-CoA <=> Malonyl-CoA. ATP + Acetyl-CoA + HCO3- <=> ADP + Orthophosphate + Malonyl-CoA (R00742, EC 6.4.1.2). Catalysed by acetyl-CoA carboxylase, biotin carboxylase subunit: accC (WKK05_30195); acetyl-CoA carboxylase carboxyl transferase subunit beta: accD (WKK05_35735); acetyl-CoA carboxylase biotin carboxyl carrier protein: accB (WKK05_21495).
- 2-Oxoglutarate + Acetyl-CoA <=> (R)-2-Hydroxybutane-1,2,4-tricarboxylate. Acetyl-CoA + H2O + 2-Oxoglutarate <=> (R)-2-Hydroxybutane-1,2,4-tricarboxylate + CoA (R00271, EC 2.3.3.14). Catalysed by homocitrate synthase NifV: nifV (WKK05_21555).
- D-Fructose 1,6-bisphosphate <=> D-Fructose 6-phosphate. D-Fructose 1,6-bisphosphate + H2O <=> D-Fructose 6-phosphate + Orthophosphate (R00762, EC 3.1.3.11). Catalysed by fructose-1,6-bisphosphatase I: fbp (WKK05_35470).
- D-Erythrose 4-phosphate + Glycerone phosphate <=> Sedoheptulose 1,7-bisphosphate. Sedoheptulose 1,7-bisphosphate <=> Glycerone phosphate + D-Erythrose 4-phosphate (R01829, EC 4.1.2.13). Catalysed by fructose-bisphosphate aldolase, class II: fba.
- 7,8-Dihydroneopterin <=> 6-(Hydroxymethyl)-7,8-dihydropterin. 7,8-Dihydroneopterin <=> Glycolaldehyde + 6-(Hydroxymethyl)-7,8-dihydropterin (R03504, EC 4.1.2.25). Catalysed by 7,8-dihydroneopterin aldolase/epimerase/oxygenase: folB (WKK05_23665).
- 6-(Hydroxymethyl)-7,8-dihydropterin <=> 6-Hydroxymethyl-7,8-dihydropterin diphosphate. ATP + 6-(Hydroxymethyl)-7,8-dihydropterin <=> AMP + 6-Hydroxymethyl-7,8-dihydropterin diphosphate (R03503, EC 2.7.6.3). Catalysed by 2-amino-4-hydroxy-6-hydroxymethyldihydropteridine diphosphokinase: folK (WKK05_00800).
- 6-(Hydroxymethyl)-7,8-dihydropterin <=> Dihydropteroate. 6-(Hydroxymethyl)-7,8-dihydropterin + 4-Aminobenzoate <=> Dihydropteroate + H2O (R03066, EC 2.5.1.15). Catalysed by dihydropteroate synthase: folP (WKK05_19725).
- 6-Hydroxymethyl-7,8-dihydropterin diphosphate <=> Dihydropteroate. 6-Hydroxymethyl-7,8-dihydropterin diphosphate + 4-Aminobenzoate <=> Diphosphate + Dihydropteroate (R03067, EC 2.5.1.15). Catalysed by dihydropteroate synthase: folP.
- S-Methyl-5-thio-D-ribose 1-phosphate <=> S-Methyl-5-thio-D-ribulose 1-phosphate (R04420, EC 5.3.1.23). Catalysed by methylthioribose-1-phosphate isomerase: mtnA (WKK05_16060).
- 15-cis-Phytoene <=> 15,9'-dicis-Phytofluene. 15-cis-Phytoene + Plastoquinone <=> 15,9'-dicis-Phytofluene + Plastoquinol (R09653, EC 1.3.5.5). Catalysed by 15-cis-phytoene desaturase: pds (WKK05_19520).
- 15,9'-dicis-Phytofluene <=> 9,15,9'-tricis-zeta-Carotene. 15,9'-dicis-Phytofluene + Plastoquinone <=> 9,15,9'-tricis-zeta-Carotene + Plastoquinol (R09654, EC 1.3.5.5). Catalysed by 15-cis-phytoene desaturase: pds.
- 9,9'-dicis-zeta-Carotene <=> 7,9,9'-tricis-Neurosporene. 9,9'-dicis-zeta-Carotene + Quinone <=> 7,9,9'-tricis-Neurosporene + Hydroquinone (R09656, EC 1.3.5.6). Catalysed by zeta-carotene desaturase: zds (WKK05_21085).
- 7,9,9'-tricis-Neurosporene <=> 7,9,7',9'-tetracis-Lycopene. 7,9,9'-tricis-Neurosporene + Quinone <=> 7,9,7',9'-tetracis-Lycopene + Hydroquinone (R09658, EC 1.3.5.6). Catalysed by zeta-carotene desaturase: zds.
- 7,9,7',9'-tetracis-Lycopene <=> Lycopene (R07512, EC 5.2.1.13). Catalysed by prolycopene isomerase: crtH (WKK05_35780).
- all-trans-Phytofluene <=> all-trans-zeta-Carotene. all-trans-Phytofluene + Acceptor <=> all-trans-zeta-Carotene + Reduced acceptor (R04787, EC 1.3.5.5). Catalysed by 15-cis-phytoene desaturase: pds.
- all-trans-zeta-Carotene <=> all-trans-Neurosporene. all-trans-zeta-Carotene + Reduced acceptor + Oxygen <=> all-trans-Neurosporene + 2 H2O + Acceptor (R04798, EC 1.3.5.6). Catalysed by zeta-carotene desaturase: zds.
- all-trans-Neurosporene <=> Lycopene. all-trans-Neurosporene + Reduced acceptor + Oxygen <=> Lycopene + Acceptor + 2 H2O (R04800, EC 1.3.5.6). Catalysed by zeta-carotene desaturase: zds.
- (S)-2-Hydroxyglutarate <=> 2-Oxoglutarate. (S)-2-Hydroxyglutarate + Quinone <=> 2-Oxoglutarate + Hydroquinone (R12217, EC 1.1.5.13). Catalysed by (S)-2-hydroxyglutarate dehydrogenase: lhgO (WKK05_25260).
- 2-Succinylbenzoyl-CoA <=> 1,4-Dihydroxy-2-naphthoyl-CoA. 2-Succinylbenzoyl-CoA <=> 1,4-Dihydroxy-2-naphthoyl-CoA + H2O (R07263, EC 4.1.3.36). Catalysed by naphthoate synthase: menB (WKK05_23675).
- 1,4-Dihydroxy-2-naphthoyl-CoA <=> 1,4-Dihydroxy-2-naphthoate. 1,4-Dihydroxy-2-naphthoyl-CoA + H2O <=> 1,4-Dihydroxy-2-naphthoate + CoA (R07262, EC 3.1.2.28). Catalysed by 1,4-dihydroxy-2-naphthoyl-CoA hydrolase: WKK05_00330.
- 2-Carboxy-1,4-naphthoquinone + Phytyl diphosphate <=> 2-Phytyl-1,4-naphthoquinone. Phytyl diphosphate + 2-Carboxy-1,4-naphthoquinone <=> 2-Phytyl-1,4-naphthoquinone + Diphosphate + CO2 (R12255, EC 2.5.1.130). Catalysed by 2-carboxy-1,4-naphthoquinone phytyltransferase: menA (WKK05_00345).
- Demethylphylloquinol <=> Phylloquinol. Demethylphylloquinol + S-Adenosyl-L-methionine <=> Phylloquinol + S-Adenosyl-L-homocysteine (R04994, EC 2.1.1.329). Catalysed by demethylphylloquinol methyltransferase: ubiE (WKK05_00165).
- UDP-N-acetyl-alpha-D-glucosamine <=> UDP-3-O-(3-hydroxytetradecanoyl)-N-acetylglucosamine. (3R)-3-Hydroxytetradecanoyl-[acyl-carrier protein] + UDP-N-acetyl-alpha-D-glucosamine <=> Acyl-carrier protein + UDP-3-O-(3-hydroxytetradecanoyl)-N-acetylglucosamine (R04567, EC 2.3.1.129). Catalysed by UDP-N-acetylglucosamine acyltransferase: lpxA (WKK05_27580).
- UDP-3-O-(3-hydroxytetradecanoyl)-N-acetylglucosamine <=> UDP-3-O-(3-hydroxytetradecanoyl)-D-glucosamine. UDP-3-O-(3-hydroxytetradecanoyl)-N-acetylglucosamine + H2O <=> UDP-3-O-(3-hydroxytetradecanoyl)-D-glucosamine + Acetate (R04587, EC 3.5.1.108). Catalysed by UDP-3-O-[3-hydroxymyristoyl] N-acetylglucosamine deacetylase: lpxC (WKK05_27590).
- UDP-2,3-bis(3-hydroxytetradecanoyl)glucosamine + Lipid X <=> Lipid A disaccharide. UDP-2,3-bis(3-hydroxytetradecanoyl)glucosamine + Lipid X <=> UDP + Lipid A disaccharide (R04606, EC 2.4.1.182). Catalysed by lipid-A-disaccharide synthase: lpxB (WKK05_27575).
- Glycolate + Oxygen <=> Glyoxylate + Hydrogen peroxide (R00475, EC 1.1.3.15). Catalysed by glycolate dehydrogenase FAD-linked subunit: glcD (WKK05_24810).
- Uridine <=> alpha-D-Ribose 1-phosphate. Uridine + Orthophosphate <=> Uracil + alpha-D-Ribose 1-phosphate (R01876, EC 2.4.2.3). Catalysed by uridine phosphorylase: WKK05_06125.
- GTP <=> 2,5-Diamino-6-(5-phospho-D-ribosylamino)pyrimidin-4(3H)-one. GTP + 4 H2O <=> Formate + 2,5-Diamino-6-(5-phospho-D-ribosylamino)pyrimidin-4(3H)-one + 2 Orthophosphate (R00425, EC 3.5.4.25). Catalysed by 3,4-dihydroxy 2-butanone 4-phosphate synthase / GTP cyclohydrolase II: ribBA (WKK05_29085).
- 2,5-Diamino-6-(5-phospho-D-ribosylamino)pyrimidin-4(3H)-one <=> 5-Amino-6-(5'-phosphoribosylamino)uracil. 2,5-Diamino-6-(5-phospho-D-ribosylamino)pyrimidin-4(3H)-one + H2O <=> 5-Amino-6-(5'-phosphoribosylamino)uracil + Ammonia (R03459, EC 3.5.4.26). Catalysed by diaminohydroxyphosphoribosylaminopyrimidine deaminase / 5-amino-6-(5-phosphoribosylamino)uracil reductase: ribD (WKK05_20350).
- 5-Amino-6-(5'-phosphoribosylamino)uracil <=> 5-Amino-6-(5'-phospho-D-ribitylamino)uracil. 5-Amino-6-(5'-phospho-D-ribitylamino)uracil + NADP+ <=> 5-Amino-6-(5'-phosphoribosylamino)uracil + NADPH + H+ (R03458, EC 1.1.1.193). Catalysed by diaminohydroxyphosphoribosylaminopyrimidine deaminase / 5-amino-6-(5-phosphoribosylamino)uracil reductase: ribD.
- D-Ribulose 5-phosphate <=> L-3,4-Dihydroxybutan-2-one 4-phosphate. D-Ribulose 5-phosphate <=> L-3,4-Dihydroxybutan-2-one 4-phosphate + Formate (R07281, EC 4.1.99.12). Catalysed by 3,4-dihydroxy 2-butanone 4-phosphate synthase / GTP cyclohydrolase II: ribBA.
- 5-Amino-6-(1-D-ribitylamino)uracil + L-3,4-Dihydroxybutan-2-one 4-phosphate <=> 6,7-Dimethyl-8-(D-ribityl)lumazine. 5-Amino-6-(1-D-ribitylamino)uracil + L-3,4-Dihydroxybutan-2-one 4-phosphate <=> 6,7-Dimethyl-8-(D-ribityl)lumazine + 2 H2O + Orthophosphate (R04457, EC 2.5.1.78). Catalysed by 6,7-dimethyl-8-ribityllumazine synthase: ribH (WKK05_00710).
- Aminoimidazole ribotide <=> 4-Amino-2-methyl-5-(phosphooxymethyl)pyrimidine. Aminoimidazole ribotide + S-Adenosyl-L-methionine <=> 4-Amino-2-methyl-5-(phosphooxymethyl)pyrimidine + 5'-Deoxyadenosine + L-Methionine + Formate + CO (R03472, EC 4.1.99.17). Catalysed by phosphomethylpyrimidine synthase: thiC (WKK05_31250).
- Thiamin monophosphate <=> Thiamin diphosphate. ATP + Thiamin monophosphate <=> ADP + Thiamin diphosphate (R00617, EC 2.7.4.16). Catalysed by thiamine-monophosphate kinase: thiL (WKK05_21475).
- L-Homocysteine <=> L-Methionine. 5-Methyltetrahydrofolate + L-Homocysteine <=> Tetrahydrofolate + L-Methionine (R00946, EC 2.1.1.13). Catalysed by 5-methyltetrahydrofolate--homocysteine methyltransferase: metH (WKK05_29115).
- Adenosyl cobyrinate a,c diamide <=> Adenosyl cobyrinate hexaamide. Adenosyl cobyrinate a,c diamide + 4 L-Glutamine + 4 ATP + 4 H2O <=> Adenosyl cobyrinate hexaamide + 4 L-Glutamate + 4 Orthophosphate + 4 ADP (R05225, EC 6.3.5.10). Catalysed by adenosylcobyric acid synthase: cobQ (WKK05_21065).
- Adenosine-GDP-cobinamide + alpha-Ribazole <=> Cobamide coenzyme. Cobamide coenzyme + GMP <=> Adenosine-GDP-cobinamide + alpha-Ribazole (R05223, EC 2.7.8.26). Catalysed by adenosylcobinamide-GDP ribazoletransferase: cobS (WKK05_31045).
- Coproporphyrin III <=> Fe-coproporphyrin III. Fe-coproporphyrin III + 2 H+ <=> Coproporphyrin III + Fe2+ (R11329, EC 4.99.1.9). Catalysed by protoporphyrin/coproporphyrin ferrochelatase: hemH.
- Quinolinate <=> Nicotinate D-ribonucleotide. Nicotinate D-ribonucleotide + Diphosphate + CO2 <=> Quinolinate + 5-Phospho-alpha-D-ribose 1-diphosphate (R03348, EC 2.4.2.19). Catalysed by nicotinate-nucleotide pyrophosphorylase (carboxylating): nadC (WKK05_22735).
- (Z)-But-2-ene-1,2,3-tricarboxylate <=> (2S,3R)-3-Hydroxybutane-1,2,3-tricarboxylate. (2S,3R)-3-Hydroxybutane-1,2,3-tricarboxylate <=> (Z)-But-2-ene-1,2,3-tricarboxylate + H2O (R04425, EC 4.2.1.99). Catalysed by aconitate hydratase 2 / 2-methylisocitrate dehydratase: acnB.
- N-Acetyl-L-glutamate <=> N-Acetyl-L-glutamate 5-phosphate. ATP + N-Acetyl-L-glutamate <=> ADP + N-Acetyl-L-glutamate 5-phosphate (R02649, EC 2.7.2.8). Catalysed by acetylglutamate kinase: argB (WKK05_34255).
- N-Acetyl-L-glutamate 5-phosphate <=> N-Acetyl-L-glutamate 5-semialdehyde. N-Acetyl-L-glutamate 5-semialdehyde + Orthophosphate + NADP+ <=> N-Acetyl-L-glutamate 5-phosphate + NADPH + H+ (R03443, EC 1.2.1.38). Catalysed by N-acetyl-gamma-glutamyl-phosphate reductase: argC (WKK05_29075), argC (WKK05_30475).
- Indoleglycerol phosphate <=> Indole. Indoleglycerol phosphate <=> Indole + D-Glyceraldehyde 3-phosphate (R02340, EC 4.2.1.20). Catalysed by tryptophan synthase alpha chain: trpA.
- 3-Methyl-2-oxobutanoic acid <=> 2-Dehydropantoate. 5,10-Methylenetetrahydrofolate + 3-Methyl-2-oxobutanoic acid + H2O <=> Tetrahydrofolate + 2-Dehydropantoate (R01226, EC 2.1.2.11). Catalysed by 3-methyl-2-oxobutanoate hydroxymethyltransferase: panB (WKK05_16630).
- Pantetheine 4'-phosphate <=> Dephospho-CoA. ATP + Pantetheine 4'-phosphate <=> Diphosphate + Dephospho-CoA (R03035, EC 2.7.7.3). Catalysed by pantetheine-phosphate adenylyltransferase: coaD (WKK05_23785).
- Nitrogen <=> Ammonia. 16 ATP + Nitrogen + 8 Reduced ferredoxin + 8 H+ + 16 H2O <=> 16 Orthophosphate + 16 ADP + 8 Oxidized ferredoxin + 2 Ammonia + Hydrogen (R05185, EC 1.18.6.1). Catalysed by nitrogenase molybdenum-iron protein alpha chain: nifD (WKK05_21630); nitrogenase iron protein NifH: nifH (WKK05_01190), nifH (WKK05_06415), nifH (WKK05_21625).
- Acetate <=> Acetyl-CoA. ATP + Acetate + CoA <=> AMP + Diphosphate + Acetyl-CoA (R00235, EC 6.2.1.1). Catalysed by acetyl-CoA synthetase: acs (WKK05_34355).
- Pyridoxine phosphate <=> Pyridoxal phosphate. Pyridoxine phosphate + Oxygen <=> Hydrogen peroxide + Pyridoxal phosphate (R00278, EC 1.4.3.5). Catalysed by pyridoxamine 5'-phosphate oxidase: pdxH (WKK05_34290).
- IMP <=> Inosine. IMP + H2O <=> Inosine + Orthophosphate (R01126, EC 3.1.3.5). Catalysed by 5'/3'-nucleotidase: surE (WKK05_15890), surE (WKK05_32535).
- AMP <=> Adenosine. AMP + H2O <=> Adenosine + Orthophosphate (R00183, EC 3.1.3.5). Catalysed by 5'/3'-nucleotidase: surE.
- Hypoxanthine <=> Xanthine. Hypoxanthine + NAD+ + H2O <=> Xanthine + NADH + H+ (R01768, EC 1.17.1.4). Catalysed by xanthine dehydrogenase YagT iron-sulfur-binding subunit: WKK05_00275.
- Xanthine <=> Urate. Xanthine + NAD+ + H2O <=> Urate + NADH + H+ (R02103, EC 1.17.1.4). Catalysed by xanthine dehydrogenase YagT iron-sulfur-binding subunit: WKK05_00275.
- Thiamin monophosphate <=> Thiamine. Thiamin monophosphate + H2O <=> Thiamine + Orthophosphate (R02135, EC 3.1.3.100). Catalysed by ribosome biogenesis GTPase / thiamine phosphate phosphatase: rsgA (WKK05_29425), rsgA (WKK05_31565).
- Orotate + 5-Phospho-alpha-D-ribose 1-diphosphate <=> Orotidine 5'-phosphate. Orotidine 5'-phosphate + Diphosphate <=> Orotate + 5-Phospho-alpha-D-ribose 1-diphosphate (R01870, EC 2.4.2.10). Catalysed by orotate phosphoribosyltransferase: pyrE (WKK05_31245).
- Orotidine 5'-phosphate <=> UMP. Orotidine 5'-phosphate <=> UMP + CO2 (R00965, EC 4.1.1.23). Catalysed by orotidine-5'-phosphate decarboxylase: pyrF (WKK05_32985).
- 7,8-Diaminononanoate <=> Dethiobiotin. ATP + 7,8-Diaminononanoate + CO2 <=> ADP + Orthophosphate + Dethiobiotin (R03182, EC 6.3.3.3). Catalysed by dethiobiotin synthetase: bioD (WKK05_16260).
- Dethiobiotin <=> Biotin. Dethiobiotin + Sulfur donor + 2 S-Adenosyl-L-methionine + 2 e- + 2 H+ <=> Biotin + 2 L-Methionine + 2 5'-Deoxyadenosine (R01078, EC 2.8.1.6). Catalysed by biotin synthase: bioB (WKK05_05200).
- L-Threonine <=> 2-Oxobutanoate. L-Threonine <=> 2-Oxobutanoate + Ammonia (R00996, EC 4.3.1.19). Catalysed by threonine dehydratase: ilvA (WKK05_10440).
- (2R)-3-Sulfolactate <=> 3-Sulfopyruvate. (2R)-3-Sulfolactate + NAD+ <=> 3-Sulfopyruvate + NADH + H+ (R07136, EC 1.1.1.37). Catalysed by malate dehydrogenase: mdh.
- D-Glucuronate <=> D-Fructuronate (R01482, EC 5.3.1.12). Catalysed by glucuronate isomerase: uxaC (WKK05_01920).
- Iminoaspartate <=> Quinolinate. Quinolinate + 2 H2O + Orthophosphate <=> Iminoaspartate + Glycerone phosphate (R04292, EC 2.5.1.72). Catalysed by quinolinate synthase: nadA (WKK05_31980).
- L-Aspartate <=> beta-Alanine. L-Aspartate <=> beta-Alanine + CO2 (R00489, EC 4.1.1.11). Catalysed by aspartate 1-decarboxylase: panD (WKK05_24270).
- D-Galacturonate <=> D-Tagaturonate (R01983, EC 5.3.1.12). Catalysed by glucuronate isomerase: uxaC.
- GTP <=> (8S)-3',8-Cyclo-7,8-dihydroguanosine 5'-triphosphate. GTP + S-Adenosyl-L-methionine + Reduced acceptor <=> (8S)-3',8-Cyclo-7,8-dihydroguanosine 5'-triphosphate + 5'-Deoxyadenosine + L-Methionine + Acceptor (R09394, EC 4.1.99.22). Catalysed by GTP 3',8-cyclase: moaA (WKK05_29775).
- (8S)-3',8-Cyclo-7,8-dihydroguanosine 5'-triphosphate <=> Precursor Z. (8S)-3',8-Cyclo-7,8-dihydroguanosine 5'-triphosphate + H2O <=> Precursor Z + Diphosphate (R11372, EC 4.6.1.17). Catalysed by cyclic pyranopterin monophosphate synthase: moaC (WKK05_19470).
- L-Serine <=> Pyruvate. L-Serine <=> Pyruvate + Ammonia (R00220, EC 4.3.1.19). Catalysed by threonine dehydratase: ilvA.
- 8-Amino-7-(carboxyamino)nonanoate <=> Dethiobiotin. 8-Amino-7-(carboxyamino)nonanoate + ATP <=> Dethiobiotin + ADP + Orthophosphate (R12934, EC 6.3.3.3). Catalysed by dethiobiotin synthetase: bioD.
- D-Glucose 1-phosphate <=> CDP-glucose. CTP + D-Glucose 1-phosphate <=> Diphosphate + CDP-glucose (R00956, EC 2.7.7.33). Catalysed by glucose-1-phosphate cytidylyltransferase: rfbF (WKK05_25265).
- L-Arginine <=> Agmatine. L-Arginine <=> Agmatine + CO2 (R00566, EC 4.1.1.19). Catalysed by arginine decarboxylase: speA (WKK05_34310).
- 1-Acyl-sn-glycerol 3-phosphate <=> Phosphatidate. Phosphatidate + CoA <=> 1-Acyl-sn-glycerol 3-phosphate + Acyl-CoA (R02241, EC 2.3.1.51). Catalysed by 1-acyl-sn-glycerol-3-phosphate acyltransferase: WKK05_31425.
- (S)-1-Pyrroline-5-carboxylate <=> L-Proline. L-Proline + NAD+ <=> (S)-1-Pyrroline-5-carboxylate + NADH + H+ (R01248, EC 1.5.1.2). Catalysed by pyrroline-5-carboxylate reductase: proC.
- GMP <=> Guanosine. GMP + H2O <=> Guanosine + Orthophosphate (R01227, EC 3.1.3.5). Catalysed by 5'/3'-nucleotidase: surE.
- 3-Phospho-D-glycerate <=> 3-Phosphonooxypyruvate. 3-Phospho-D-glycerate + NAD+ <=> 3-Phosphonooxypyruvate + NADH + H+ (R01513, EC 1.1.1.95). Catalysed by D-3-phosphoglycerate dehydrogenase / 2-oxoglutarate reductase: serA (WKK05_02660).
- Chorismate <=> Prephenate (R01715, EC 5.4.99.5). Catalysed by chorismate mutase: aroH (WKK05_31830).
- UDP-glucuronate <=> UDP-D-xylose. UDP-glucuronate <=> UDP-D-xylose + CO2 (R01384, EC 4.1.1.35). Catalysed by UDP-glucuronate decarboxylase: WKK05_18535.
- UDP-glucose <=> UDP-6-sulfoquinovose. UDP-glucose + Sulfite <=> UDP-6-sulfoquinovose + H2O (R05775, EC 3.13.1.1). Catalysed by UDP-sulfoquinovose synthase: WKK05_27620.
- myo-Inositol <=> D-Glucuronate. myo-Inositol + Oxygen <=> D-Glucuronate + H2O (R01184, EC 1.13.99.1). Catalysed by inositol oxygenase: WKK05_01910.
- gamma-L-Glutamyl-L-cysteine <=> Glutathione. ATP + gamma-L-Glutamyl-L-cysteine + Glycine <=> ADP + Orthophosphate + Glutathione (R00497, EC 6.3.2.3). Catalysed by glutathione synthase: gshB (WKK05_33105).
- Starch <=> D-Glucose 1-phosphate. Starch + Orthophosphate <=> Amylose + D-Glucose 1-phosphate (R02111, EC 2.4.1.1). Catalysed by glycogen phosphorylase: glgP (WKK05_01865), glgP (WKK05_19030); 4-alpha-glucanotransferase: malQ (WKK05_28645).
- UDP-N-acetyl-alpha-D-glucosamine <=> UDP-N-acetyl-D-mannosamine (R00420, EC 5.1.3.14). Catalysed by UDP-N-acetylglucosamine 2-epimerase (non-hydrolysing): wecB (WKK05_30480).
- Ubiquinone + NADH + H+ => Ubiquinol + NAD+. Ubiquinone + NADH + H+ + 4 H+ <=> Ubiquinol + NAD+ + 4 H+ (R11945, EC 7.1.1.2). Catalysed by NAD(P)H-quinone oxidoreductase subunit 1: nuoH (WKK05_23120); NAD(P)H-quinone oxidoreductase subunit 3: ndhC (WKK05_33200); NAD(P)H-quinone oxidoreductase subunit 4: ndhD1 (WKK05_33980); NAD(P)H-quinone oxidoreductase subunit 4L: nuoK (WKK05_23135); NAD(P)H-quinone oxidoreductase subunit K: ndhK (WKK05_33205); NAD(P)H-quinone oxidoreductase subunit L: ndhL (WKK05_19305).
- Plastoquinone + H2O => Plastoquinol + Oxygen. 2 H2O + 2 Plastoquinone + 4 hn <=> Oxygen + 2 Plastoquinol (R09503, EC 1.10.3.9). Catalysed by photosystem II P680 reaction center D2 protein: psbD (WKK05_23925), psbD (WKK05_26940).
- Reduced plastocyanin + Oxidized ferredoxin => Oxidized plastocyanin + Reduced ferredoxin. Reduced plastocyanin + Oxidized ferredoxin + hn <=> Oxidized plastocyanin + Reduced ferredoxin (R09542, EC 1.97.1.12). Catalysed by photosystem I P700 chlorophyll a apoprotein A2: psaB (WKK05_13825), psaB (WKK05_33505); photosystem I iron-sulfur center: psaC (WKK05_29400).
- 2-Oxoadipate <=> Glutaryl-CoA. 2-Oxoadipate + CoA + NAD+ <=> Glutaryl-CoA + CO2 + NADH + H+ (R01933, EC 1.2.1.-). Catalysed by dihydrolipoyl dehydrogenase: lpdA.
- Malonyl-[acyl-carrier protein] + Hexadecanoyl-[acp] <=> 3-Oxostearoyl-[acp]. Hexadecanoyl-[acp] + Malonyl-[acyl-carrier protein] <=> 3-Oxostearoyl-[acp] + Acyl-carrier protein + CO2 (R07762, EC 2.3.1.179). Catalysed by 3-oxoacyl-[acyl-carrier-protein] synthase II: fabF.
- 3-Oxostearoyl-[acp] <=> (3R)-3-Hydroxyoctadecanoyl-[acyl-carrier protein]. 3-Oxostearoyl-[acp] + NADPH + H+ <=> (3R)-3-Hydroxyoctadecanoyl-[acyl-carrier protein] + NADP+ (R07763, EC 1.1.1.100). Catalysed by 3-oxoacyl-[acyl-carrier protein] reductase: WKK05_30655.
- (2E)-Octadecenoyl-[acp] <=> Octadecanoyl-[acyl-carrier protein]. (2E)-Octadecenoyl-[acp] + NADH + H+ <=> Octadecanoyl-[acyl-carrier protein] + NAD+ (R07765, EC 1.3.1.9). Catalysed by enoyl-[acyl-carrier protein] reductase I: fabI.
- Retinol <=> Retinal. Retinol + NAD+ <=> Retinal + NADH + H+ (R02124, EC 1.1.1.1). Catalysed by alcohol dehydrogenase, propanol-preferring: WKK05_09700.
- 2,5-Dichloro-4-oxohex-2-enedioate <=> 2,5-Dichloro-carboxymethylenebut-2-en-4-olide. 2,5-Dichloro-carboxymethylenebut-2-en-4-olide + H2O <=> 2,5-Dichloro-4-oxohex-2-enedioate (R06835, EC 3.1.1.45). Catalysed by carboxymethylenebutenolidase: WKK05_04960, WKK05_11090, WKK05_13690.
- L-Glutamate <=> L-Glutamine. L-Glutamine + H2O <=> L-Glutamate + Ammonia (R00256, EC 3.5.1.2, 6.3.5.5). Catalysed by glutaminase: glsA (WKK05_02250); carbamoyl-phosphate synthase large subunit: carB; carbamoyl-phosphate synthase small subunit: carA; phosphoribosylformylglycinamidine synthase subunit PurQ / glutaminase: purQ.
- L-Glutamate <=> D-Glutamate (R00260, EC 5.1.1.3). Catalysed by glutamate racemase: murI (WKK05_20295).
- Glyoxylate <=> Glycolate. Glycolate + Acceptor <=> Glyoxylate + Reduced acceptor (R00476, EC 1.1.99.14). Catalysed by glycolate dehydrogenase FAD-linked subunit: glcD.
- Acetate <=> Acetyl adenylate. ATP + Acetate <=> Diphosphate + Acetyl adenylate (R00316, EC 6.2.1.1). Catalysed by acetyl-CoA synthetase: acs.
- Acetyl adenylate <=> Acetyl-CoA. Acetyl adenylate + CoA <=> AMP + Acetyl-CoA (R00236, EC 6.2.1.1). Catalysed by acetyl-CoA synthetase: acs.
- Pyruvate <=> Mercaptopyruvate. Mercaptopyruvate + Thioredoxin <=> Hydrogen sulfide + Pyruvate + Thioredoxin disulfide (R03105, EC 2.8.1.2). Catalysed by thiosulfate/3-mercaptopyruvate sulfurtransferase: WKK05_32385.
- Phosphoenolpyruvate <=> Pyruvate. Nucleoside triphosphate + Pyruvate <=> NDP + Phosphoenolpyruvate (R02320, EC 2.7.1.40). Catalysed by pyruvate kinase: pyk.
